Pantoea_agglomerans_299R_SEED_model (roschlec/phdproject): Reactions with no subsystem (part 1 of 4)
Organism: Pantoea agglomerans 299R
507 reactions and 332 genes.

- H2O + N-Acyl-L-aspartate <=> L-Aspartate + Carboxylic acid in the cytosol_0. N-Acyl-L-aspartate amidohydrolase (EC 3.5.1.15), encoded by fig|6666666.267997.peg.2642.
- H2O + gly-asp-L <=> Glycine + L-Aspartate in the cytosol_0. aminopeptidase (EC 3.4.13.18), encoded by fig|6666666.267997.peg.3864 or fig|6666666.267997.peg.1679 or fig|6666666.267997.peg.1780 or fig|6666666.267997.peg.2383 or fig|6666666.267997.peg.327 or fig|6666666.267997.peg.2383.
- H2O + Gly-Phe <=> Glycine + L-Phenylalanine in the cytosol_0. Gly-Phe aminopeptidase (EC 3.4.11.2), encoded by fig|6666666.267997.peg.3864 or fig|6666666.267997.peg.1679 or fig|6666666.267997.peg.1780 or fig|6666666.267997.peg.2383 or fig|6666666.267997.peg.327 or fig|6666666.267997.peg.2383.
- H2O + L-alanylglycine <=> Glycine + L-Alanine in the cytosol_0. aminopeptidase (EC 3.4.13.18), encoded by fig|6666666.267997.peg.3864 or fig|6666666.267997.peg.1679 or fig|6666666.267997.peg.1780 or fig|6666666.267997.peg.2383 or fig|6666666.267997.peg.327 or fig|6666666.267997.peg.2383.
- H2O + Gly-Tyr <=> Glycine + L-Tyrosine in the cytosol_0. Gly-Try aminopeptidase (EC 3.4.11.2), encoded by fig|6666666.267997.peg.3864 or fig|6666666.267997.peg.1679 or fig|6666666.267997.peg.1780 or fig|6666666.267997.peg.2383 or fig|6666666.267997.peg.327 or fig|6666666.267997.peg.2383.
- H2O + Gly-Gln <=> Glycine + L-Glutamine in the cytosol_0. aminopeptidase (EC 3.4.13.18), encoded by fig|6666666.267997.peg.3864 or fig|6666666.267997.peg.1679 or fig|6666666.267997.peg.1780 or fig|6666666.267997.peg.2383 or fig|6666666.267997.peg.327 or fig|6666666.267997.peg.2383.
- H2O + Gly-Cys <=> Glycine + L-Cysteine in the cytosol_0. Gly-Cys aminopeptidase (EC 3.4.11.2), encoded by fig|6666666.267997.peg.3864 or fig|6666666.267997.peg.1679 or fig|6666666.267997.peg.1780 or fig|6666666.267997.peg.2383 or fig|6666666.267997.peg.327 or fig|6666666.267997.peg.2383.
- H2O + gly-glu-L <=> L-Glutamate + Glycine in the cytosol_0. methionyl aminopeptidase, encoded by fig|6666666.267997.peg.3864 or fig|6666666.267997.peg.1679 or fig|6666666.267997.peg.1780 or fig|6666666.267997.peg.2383 or fig|6666666.267997.peg.327 or fig|6666666.267997.peg.2383.
- ATP + L-Glutamate + 10-Formyltetrahydrofolate => ADP + Phosphate + H+ + 10-Formyl-THF-L-glutamate in the cytosol_0. 10-Formyltetrahydrofolate:L-glutamate ligase (ADP-forming) (EC 6.3.2.12, 6.3.2.17), encoded by fig|6666666.267997.peg.3488 and fig|6666666.267997.peg.3488.
- H2O + ala-L-glu-L <=> L-Glutamate + L-Alanine in the cytosol_0. methionyl aminopeptidase, encoded by fig|6666666.267997.peg.3864 or fig|6666666.267997.peg.1679 or fig|6666666.267997.peg.1780 or fig|6666666.267997.peg.2383 or fig|6666666.267997.peg.327 or fig|6666666.267997.peg.2383.
- 2-Oxoglutarate + 4-Hydroxy-L-glutamate <=> L-Glutamate + 4-Hydroxy-2-oxoglutarate in the cytosol_0. 4-Hydroxy-L-glutamate:2-oxoglutarate aminotransferase (EC 2.6.1.23), encoded by fig|6666666.267997.peg.247 or fig|6666666.267997.peg.246 or fig|6666666.267997.peg.3503 or fig|6666666.267997.peg.3156 or fig|6666666.267997.peg.770 or fig|6666666.267997.peg.3469 or fig|6666666.267997.peg.1040 or fig|6666666.267997.peg.2248 or fig|6666666.267997.peg.1616 or fig|6666666.267997.peg.683 or fig|6666666.267997.peg.3332 or fig|6666666.267997.peg.2243.
- L-Glutamate + H+ + L-3-Cyanoalanine => H2O + CO2 + gamma-Glutamyl-3-aminopropiononitrile in the cytosol_0. gamma glutamyltranspeptidase family protein (EC 2.3.2.2), encoded by fig|6666666.267997.peg.2356 or fig|6666666.267997.peg.2802 or fig|6666666.267997.peg.8 or fig|6666666.267997.peg.2516.
- ATP + L-Glutamate + H+ <=> ADP + L-Glutamyl 1-phosphate in the cytosol_0. ATP:L-glutamate 1-phosphotransferase (EC 2.7.2.13), encoded by fig|6666666.267997.peg.2947.
- 0.285438 L-Lysine + 0.00309647 10-Formyltetrahydrofolate + 0.427934 L-Alanine + 0.127801 L-Methionine + 0.211073 L-Threonine + 0.0160207 TTP + 0.00309647 Spermidine + DNA replication + 0.00309647 Menaquinone 8 + 0.200831 L-Asparagine + 0.00309647 GSH + 0.154519 L-Phenylalanine + 0.0761465 L-Cysteine + 0.0250106 core oligosaccharide lipid A + 0.00309647 Calomide + 40.1102 ATP + 0.00309647 Zn2+ + 0.00309647 fe3 + 0.00309647 CoA + 0.184355 L-Proline + 0.00309647 Cu2+ + 0.00309647 Riboflavin + 0.0160207 dGTP + 0.010648 Stearoylcardiolipin (B. subtilis) + 0.00309647 2-Demethylmenaquinone 8 + 0.00309647 5-Methyltetrahydrofolate + 0.0792636 L-Histidine + 0.00309647 Co2+ + 0.010648 Phosphatidylglycerol dioctadecanoyl + 0.00309647 Heme + RNA transcription + 0.00309647 Siroheme + 0.179456 L-Serine + 0.00309647 Mn2+ + Protein biosynthesis + 0.00309647 Cl- + 0.00309647 S-Adenosyl-L-methionine + 0.246697 L-Arginine + 0.00309647 Tetrahydrofolate + 0.010648 Isoheptadecanoylcardiolipin (B. subtilis) + 0.00309647 FAD + 0.00309647 ACP + 0.0472019 L-Tryptophan + 0.0908319 UTP + 0.00309647 Pyridoxal phosphate + 0.50987 Glycine + 0.0160207 dATP + 0.00309647 Sulfate + 0.0250106 Peptidoglycan polymer (n subunits) + 0.375389 L-Leucine + 0.010648 phosphatidylethanolamine dioctadecanoyl + 0.00309647 Mg + 0.219088 L-Glutamine + 0.00309647 Fe2+ + 0.010648 Diisoheptadecanoylphosphatidylethanolamine + 0.00309647 TPP + 0.120677 L-Tyrosine + 0.00309647 Ubiquinone-8 + 0.010648 Dianteisoheptadecanoylphosphatidylethanolamine + 0.00309647 Ca2+ + 0.010648 Anteisoheptadecanoylcardiolipin (B. subtilis) + 0.241799 L-Isoleucine + 0.0250106 Bactoprenyl diphosphate + 0.135407 GTP + 0.200831 L-Aspartate + 0.00309647 NADP + 0.0841036 CTP + 35.5403 H2O + 0.00309647 Putrescine + 0.352233 L-Valine + 0.010648 Diisoheptadecanoylphosphatidylglycerol + 0.00309647 NAD + 0.0160207 dCTP + 0.00309647 K+ + 0.010648 Dianteisoheptadecanoylphosphatidylglycerol + 0.219088 L-Glutamate => 0.00309647 Dimethylbenzimidazole + 39.9969 Phosphate + 40 ADP + 0.00309647 Cobinamide + 40 H+ + 0.0250106 Peptidoglycan polymer (n-1 subunits) + 0.484601 PPi + Biomass + 0.00309647 apo-ACP in the cytosol_0. GramNegativeBiomass auto biomass, no gene assigned.
- Prenol-45n teichoic acid-glucose substituted + Peptidoglycan polymer (n-1 subunits) <=> H+ + Undecaprenylphosphate + glycerol teichoic acid (n=45), linked, glucose substituted in the cytosol_0. Teichoic acid (glucose substituted) export (EC 3.6.3.40), encoded by fig|6666666.267997.peg.1323 and unknown gene.
- Prenol-45n teichoic acid + Peptidoglycan polymer (n-1 subunits) <=> H+ + Undecaprenylphosphate + glycerol teichoic acid (n=45), linked, unsubstituted in the cytosol_0. Teichoic acid (unsubstituted) export (EC 3.6.3.40), encoded by unknown gene and fig|6666666.267997.peg.1323.
- Prenol-45n teichoic acid-alanine substituted + Peptidoglycan polymer (n-1 subunits) <=> H+ + Undecaprenylphosphate + glycerol teichoic acid (n=45), linked, D-ala substituted in the cytosol_0. Teichoic acid (D-alanine substituted) export (EC 3.6.3.40), encoded by fig|6666666.267997.peg.1323 and unknown gene.
- Undecaprenyl-diphospho-N-acetylmuramoyl--N-acetylglucosamine-L-ala-D-glu-meso-2-6-diaminopimeloyl-D-ala-D-ala + Peptidoglycan polymer (n-1 subunits) <=> Bactoprenyl diphosphate + Peptidoglycan polymer (n subunits) in the cytosol_0. Peptidoglycan subunit synthesis, encoded by fig|6666666.267997.peg.2752.
- H2O + ala-L-Thr-L <=> L-Alanine + L-Threonine in the cytosol_0. methionyl aminopeptidase, encoded by fig|6666666.267997.peg.3864 or fig|6666666.267997.peg.1679 or fig|6666666.267997.peg.1780 or fig|6666666.267997.peg.2383 or fig|6666666.267997.peg.327 or fig|6666666.267997.peg.2383.
- H2O + Ala-Gln <=> L-Alanine + L-Glutamine in the cytosol_0. aminopeptidase (EC 3.4.13.18), encoded by fig|6666666.267997.peg.3864 or fig|6666666.267997.peg.1679 or fig|6666666.267997.peg.1780 or fig|6666666.267997.peg.2383 or fig|6666666.267997.peg.327 or fig|6666666.267997.peg.2383.
- H2O + ala-L-asp-L <=> L-Alanine + L-Aspartate in the cytosol_0. aminopeptidase (EC 3.4.13.18), encoded by fig|6666666.267997.peg.3864 or fig|6666666.267997.peg.1679 or fig|6666666.267997.peg.1780 or fig|6666666.267997.peg.2383 or fig|6666666.267997.peg.327 or fig|6666666.267997.peg.2383.
- H2O + Ala-His <=> L-Alanine + L-Histidine in the cytosol_0. aminopeptidase (EC 3.4.13.18), encoded by fig|6666666.267997.peg.3864 or fig|6666666.267997.peg.1679 or fig|6666666.267997.peg.1780 or fig|6666666.267997.peg.2383 or fig|6666666.267997.peg.327 or fig|6666666.267997.peg.2383.
- H2O + H+ + met-L-ala-L <=> L-Alanine + L-Methionine in the cytosol_0. methionyl aminopeptidase, encoded by fig|6666666.267997.peg.3864 or fig|6666666.267997.peg.1679 or fig|6666666.267997.peg.1780 or fig|6666666.267997.peg.2383 or fig|6666666.267997.peg.327 or fig|6666666.267997.peg.2383.
- H2O + Gly-Met <=> Glycine + L-Methionine in the cytosol_0. aminopeptidase (EC 3.4.13.18), encoded by fig|6666666.267997.peg.3864 or fig|6666666.267997.peg.1679 or fig|6666666.267997.peg.1780 or fig|6666666.267997.peg.2383 or fig|6666666.267997.peg.327 or fig|6666666.267997.peg.2383.
- H2O + Gly-Leu <=> Glycine + L-Leucine in the cytosol_0. Gly-Leu aminopeptidase (EC 3.4.11.2), encoded by fig|6666666.267997.peg.3864 or fig|6666666.267997.peg.1679 or fig|6666666.267997.peg.1780 or fig|6666666.267997.peg.2383 or fig|6666666.267997.peg.327 or fig|6666666.267997.peg.2383.
- H2O + Glycodeoxycholate <=> Glycine + Deoxycholate in the cytosol_0. Glycodeoxycholate amidohydrolase (EC 3.5.1.24), encoded by fig|6666666.267997.peg.400 or fig|6666666.267997.peg.4042 or fig|6666666.267997.peg.640 or fig|6666666.267997.peg.3277.
- H2O + gly-asn-L <=> Glycine + L-Asparagine in the cytosol_0. methionyl aminopeptidase, encoded by fig|6666666.267997.peg.3864 or fig|6666666.267997.peg.1679 or fig|6666666.267997.peg.1780 or fig|6666666.267997.peg.2383 or fig|6666666.267997.peg.327 or fig|6666666.267997.peg.2383.
- H2O + Taurodeoxycholate <=> Taurine + Deoxycholate in the cytosol_0. Taurodeoxycholate amidohydrolase (EC 3.5.1.24), encoded by fig|6666666.267997.peg.400 or fig|6666666.267997.peg.4042 or fig|6666666.267997.peg.640 or fig|6666666.267997.peg.3277.
- O2 + Taurine + FMNH2 => H2O + FMN + H+ + Sulfite + Aminoacetaldehyde in the cytosol_0. FMN-dependent monooxygenase (taurine) (EC 1.14.14.5), encoded by fig|6666666.267997.peg.1434.
- H2O + NAD + Aminoacetaldehyde => NADH + Glycine + 2 H+ in the cytosol_0. aldehyde dehydrogenase (aminoacetaldehyde, NAD), encoded by fig|6666666.267997.peg.2883 or fig|6666666.267997.peg.2937 or fig|6666666.267997.peg.2407.
- H2O + H+ + N(alpha)-Benzyloxycarbonyl-L-leucine <=> CO2 + L-Leucine + Phenylcarbinol in the cytosol_0. N(alpha)-Benzyloxycarbonyl-L-leucine urethanehydrolase (EC 3.5.1.64), encoded by fig|6666666.267997.peg.2111.
- H2O + 2 NAD + L-Histidinol <=> 2 NADH + 3 H+ + L-Histidine in the cytosol_0. L-Histidinol:NAD+ oxidoreductase (EC 1.1.1.23), encoded by fig|6666666.267997.peg.1338.
- ATP + L-Tyrosine + L-Cysteine + 1-deoxy-D-xylulose5-phosphate => H2O + CO2 + PPi + AMP + L-Alanine + 2 H+ + 4-Methyl-5--2-phosphoethyl-thiazole + 4-Hydroxy-benzylalcohol in the cytosol_0. thiazole phosphate synthesis, encoded by fig|6666666.267997.peg.2499 and fig|6666666.267997.peg.2023 and unknown gene and fig|6666666.267997.peg.2022 and fig|6666666.267997.peg.2024 and unknown gene.
- Succinate + H+ + Cystathionine <=> L-Cysteine + O-Succinyl-L-homoserine in the cytosol_0. O-Succinyl-L-homoserine succinate-lyase (adding cysteine) (EC 2.5.1.48), encoded by fig|6666666.267997.peg.1800 or fig|6666666.267997.peg.3705.
- H2O + O-Acylcarnitine <=> Carboxylic acid + H+ + Carnitine in the cytosol_0. O-Acylcarnitine acylhydrolase (EC 3.1.1.28), encoded by fig|6666666.267997.peg.2173.
- H2O + Amide <=> NH3 + Carboxylic acid in the cytosol_0. rxn07056 (EC 3.5.1.1, 3.5.1.12, 3.5.1.19), encoded by fig|6666666.267997.peg.1796 or fig|6666666.267997.peg.1676.
- ATP + CoA + fa6 => PPi + AMP + fa6coa in the cytosol_0. FACOAL160(ISO) (EC 6.2.1.3), encoded by fig|6666666.267997.peg.2617.
- fa6coa + 1-isohexadecanoyl-sn-glycerol 3-phosphate => CoA + H+ + 1,2-diisohexadecanoyl-sn-glycerol 3-phosphate in the cytosol_0. isohexadecanoyl-1-acylglycerol-3-phosphate O-acyltransferase (EC 2.3.1.51), encoded by fig|6666666.267997.peg.228.
- CTP + 1,2-diisohexadecanoyl-sn-glycerol 3-phosphate <=> PPi + H+ + CDP-1,2-diisohexadecanoylglycerol in the cytosol_0. isohexadecanoyl-phosphatidate cytidylyltransferase (EC 2.7.7.41), encoded by fig|6666666.267997.peg.4108 or fig|6666666.267997.peg.2561.
- L-Serine + CDP-1,2-diisohexadecanoylglycerol => CMP + 2 H+ + Diisohexadecanoylphosphatidylserine in the cytosol_0. isohexadecanoyl-CDPdiacylglycerol-serine O-phosphatidyltransferase (EC 2.7.8.8), encoded by fig|6666666.267997.peg.1220.
- 2 H+ + Diisohexadecanoylphosphatidylserine <=> CO2 + Diisohexadecanoylphosphatidylethanolamine in the cytosol_0. isohexadecanoyl-phosphatidylserine decarboxylase (EC 4.1.1.65), encoded by fig|6666666.267997.peg.4036.
- Glycerol-3-phosphate + CDP-1,2-diisohexadecanoylglycerol <=> CMP + Diisohexadecanoylphosphatidylglycerophosphate in the cytosol_0. isohexadecanoyl-CDPdiacylglycerol:sn-glycerol-3-phosphate 3-phosphatidyltransferase (EC 2.7.8.5), encoded by fig|6666666.267997.peg.963.
- H2O + Diisohexadecanoylphosphatidylglycerophosphate => Phosphate + H+ + Diisohexadecanoylphosphatidylglycerol in the cytosol_0. isohexadecanoyl-Phosphatidylglycerophosphate phosphohydrolase (EC 3.1.3.27), encoded by fig|6666666.267997.peg.2494 or fig|6666666.267997.peg.3234.
- 2 Diisohexadecanoylphosphatidylglycerol <=> Glycerol + Isohexadecanoylcardiolipin (B. subtilis) in the cytosol_0. isohexadecanoyl-cardiolipin synthase, encoded by fig|6666666.267997.peg.3268 or fig|6666666.267997.peg.2152.
- 2 Phosphatidylglycerol dioctadecanoyl <=> Glycerol + Stearoylcardiolipin (B. subtilis) in the cytosol_0. stearoyl-cardiolipin synthase, encoded by fig|6666666.267997.peg.2152 or fig|6666666.267997.peg.3268.
- 2 Diisoheptadecanoylphosphatidylglycerol <=> Glycerol + Isoheptadecanoylcardiolipin (B. subtilis) in the cytosol_0. isoheptadecanoyl-cardiolipin synthase, encoded by fig|6666666.267997.peg.2152 or fig|6666666.267997.peg.3268.
- 2 Dianteisoheptadecanoylphosphatidylglycerol <=> Glycerol + Anteisoheptadecanoylcardiolipin (B. subtilis) in the cytosol_0. anteisoheptadecanoyl-cardiolipin synthase, encoded by fig|6666666.267997.peg.3268 or fig|6666666.267997.peg.2152.
- 2 Phosphatidylglycerol ditetradecanoyl <=> Glycerol + Myristoylcardiolipin (B. subtilis) in the cytosol_0. myristoyl-cardiolipin synthase, encoded by fig|6666666.267997.peg.2152 or fig|6666666.267997.peg.3268.
- 2 Diisopentadecanoylphosphatidylglycerol <=> Glycerol + Isopentadecanoylcardiolipin (B. subtilis) in the cytosol_0. isopentadecanoyl-cardiolipin synthase, encoded by fig|6666666.267997.peg.3268 or fig|6666666.267997.peg.2152.
- 2 Phosphatidylglycerol dihexadecanoyl <=> Glycerol + Palmitoylcardiolipin (B. subtilis) in the cytosol_0. palmitoyl-cardiolipin synthase, encoded by fig|6666666.267997.peg.3268 or fig|6666666.267997.peg.2152.
- 2 Diisotetradecanoylphosphatidylglycerol <=> Glycerol + Isotetradecanoylcardiolipin (B. subtilis) in the cytosol_0. isotetradecanoyl-cardiolipin synthase, encoded by fig|6666666.267997.peg.3268 or fig|6666666.267997.peg.2152.
- 2 Dianteisopentadecanoylphosphatidylglycerol <=> Glycerol + Anteisopentadecanoylcardiolipin (B. subtilis) in the cytosol_0. anteisopentadecanoyl-cardiolipin synthase, encoded by fig|6666666.267997.peg.2152 or fig|6666666.267997.peg.3268.
- ATP + 1,2-Diisohexadecanoyl-sn-glycerol <=> ADP + 1,2-diisohexadecanoyl-sn-glycerol 3-phosphate in the cytosol_0. isohexadecanoyl-Diacylglycerol kinase (EC 2.7.1.107), encoded by fig|6666666.267997.peg.4216.
- Glycerol-3-phosphate + fa6coa => CoA + 1-isohexadecanoyl-sn-glycerol 3-phosphate in the cytosol_0. isohexadecanoyl-glycerol-3-phosphate O-acyltransferase (EC 2.3.1.15), encoded by fig|6666666.267997.peg.4217 or (fig|6666666.267997.peg.887 and fig|6666666.267997.peg.204).
- CoA + 2 H+ + 14-methyl-pentadecanoyl-ACP <=> fa6coa + ACP in the cytosol_0. 14-methyl-pentadecanoyl-ACP:[acyl-carrier-protein] transferase (EC 2.3.1.0), encoded by fig|6666666.267997.peg.885.
- CoA + Myristoyl-ACP <=> Myristoyl-CoA + ACP in the cytosol_0. Acyl carrier protein acetyltransferase, encoded by fig|6666666.267997.peg.885.
- Glycerol-3-phosphate + Myristoyl-CoA => CoA + 1-tetradecanoyl-sn-glycerol 3-phosphate in the cytosol_0. myristoyl-glycerol-3-phosphate O-acyltransferase (EC 2.3.1.15), encoded by fig|6666666.267997.peg.4217 or (fig|6666666.267997.peg.204 and fig|6666666.267997.peg.887).
- H+ + Myristoyl-ACP + 1-tetradecanoyl-sn-glycerol 3-phosphate => ACP + 1,2-ditetradecanoyl-sn-glycerol 3-phosphate in the cytosol_0. 1-tetradecanoyl-sn-glycerol 3-phosphate O-acyltransferase (n-C14:0) (EC 2.3.1.51), encoded by fig|6666666.267997.peg.228.
- CoA + H+ + Octodecanoyl-ACP <=> strcoa + ACP in the cytosol_0. stearyl-ACP:[acyl-carrier-protein] transferase (EC 2.3.1.3), encoded by fig|6666666.267997.peg.885.
- H+ + strcoa + 1-octadecanoyl-sn-glycerol 3-phosphate => CoA + 1,2-dioctadecanoyl-sn-glycerol 3-phosphate in the cytosol_0. stearoyl-1-acylglycerol-3-phosphate O-acyltransferase (EC 2.3.1.51), encoded by fig|6666666.267997.peg.228.
- H2O + 1,2-dioctadecanoyl-sn-glycerol 3-phosphate <=> H+ + ocdca + 2-octadecanoyl-sn-glycerol 3-phosphate in the cytosol_0. Phospholipase A1 (phosphatidate, n-C18:0) (periplasm) (EC 3.1.1.32), encoded by fig|6666666.267997.peg.3560.
- H2O + phosphatidylethanolamine dioctadecanoyl <=> H+ + ocdca + 2-Acyl-sn-glycero-3-phosphoethanolamine (n-C18:0) in the cytosol_0. Phospholipase A1 (phosphatidylethanolamine, n-C18:0) (periplasm) (EC 3.1.1.32), encoded by fig|6666666.267997.peg.3560.
- H2O + 2-octadecanoyl-sn-glycerol 3-phosphate <=> 2 H+ + Glycerol-3-phosphate + ocdca in the cytosol_0. Lysophospholipase L2 (2-acylglycerophosphotidate, n-C18:0) (EC 3.1.1.5), encoded by fig|6666666.267997.peg.3535 or fig|6666666.267997.peg.3567.
- Glycerol-3-phosphate + CDP-1,2-diisopentadecanoylglycerol <=> CMP + Diisopentadecanoylphosphatidylglycerophosphate in the cytosol_0. isopentadecanoyl-CDPdiacylglycerol:sn-glycerol-3-phosphate 3-phosphatidyltransferase (EC 2.7.8.5), encoded by fig|6666666.267997.peg.963.
- H2O + Diisopentadecanoylphosphatidylglycerophosphate => Phosphate + H+ + Diisopentadecanoylphosphatidylglycerol in the cytosol_0. isopentadecanoyl-Phosphatidylglycerophosphate phosphohydrolase (EC 3.1.3.27), encoded by fig|6666666.267997.peg.2494 or fig|6666666.267997.peg.3234.
- Glycerol-3-phosphate + fa4coa => CoA + 1-anteisopentadecanoyl-sn-glycerol 3-phosphate in the cytosol_0. anteisopentadecanoyl-glycerol-3-phosphate O-acyltransferase (EC 2.3.1.15), encoded by fig|6666666.267997.peg.4217 or (fig|6666666.267997.peg.887 and fig|6666666.267997.peg.204).
- fa4coa + 1-anteisopentadecanoyl-sn-glycerol 3-phosphate => CoA + H+ + 1,2-dianteisopentadecanoyl-sn-glycerol 3-phosphate in the cytosol_0. anteisopentadecanoyl-1-acylglycerol-3-phosphate O-acyltransferase (EC 2.3.1.51), encoded by fig|6666666.267997.peg.228.
- CTP + 1,2-dianteisopentadecanoyl-sn-glycerol 3-phosphate <=> PPi + H+ + CDP-1,2-dianteisopentadecanoylglycerol in the cytosol_0. anteisopentadecanoyl-phosphatidate cytidylyltransferase (EC 2.7.7.41), encoded by fig|6666666.267997.peg.4108 or fig|6666666.267997.peg.2561.
- L-Serine + CDP-1,2-dianteisopentadecanoylglycerol => CMP + 2 H+ + Dianteisopentadecanoylphosphatidylserine in the cytosol_0. anteisopentadecanoyl-CDPdiacylglycerol-serine O-phosphatidyltransferase (EC 2.7.8.8), encoded by fig|6666666.267997.peg.1220.
- 2 H+ + Dianteisopentadecanoylphosphatidylserine <=> CO2 + Dianteisopentadecanoylphosphatidylethanolamine in the cytosol_0. anteisopentadecanoyl-phosphatidylserine decarboxylase (EC 4.1.1.65), encoded by fig|6666666.267997.peg.4036.
- Glycerol-3-phosphate + CDP-1,2-dianteisopentadecanoylglycerol <=> CMP + Dianteisopentadecanoylphosphatidylglycerophosphate in the cytosol_0. anteisopentadecanoyl-CDPdiacylglycerol:sn-glycerol-3-phosphate 3-phosphatidyltransferase (EC 2.7.8.5), encoded by fig|6666666.267997.peg.963.
- H2O + Dianteisopentadecanoylphosphatidylglycerophosphate => Phosphate + H+ + Dianteisopentadecanoylphosphatidylglycerol in the cytosol_0. anteisopentadecanoyl-Phosphatidylglycerophosphate phosphohydrolase (EC 3.1.3.27), encoded by fig|6666666.267997.peg.2494 or fig|6666666.267997.peg.3234.
- ATP + 1,2-Dianteisopentadecanoyl-sn-glycerol <=> ADP + 1,2-dianteisopentadecanoyl-sn-glycerol 3-phosphate in the cytosol_0. anteisopentadecanoyl-Diacylglycerol kinase (EC 2.7.1.107), encoded by fig|6666666.267997.peg.4216.
- Glycerol-3-phosphate + fa11coa => CoA + 1-isoheptadecanoyl-sn-glycerol 3-phosphate in the cytosol_0. isoheptadecanoyl-glycerol-3-phosphate O-acyltransferase (EC 2.3.1.15), encoded by fig|6666666.267997.peg.4217 or (fig|6666666.267997.peg.204 and fig|6666666.267997.peg.887).
- fa11coa + 1-isoheptadecanoyl-sn-glycerol 3-phosphate => CoA + H+ + 1,2-diisoheptadecanoyl-sn-glycerol 3-phosphate in the cytosol_0. isoheptadecanoyl-1-acylglycerol-3-phosphate O-acyltransferase (EC 2.3.1.51), encoded by fig|6666666.267997.peg.228.
- ATP + 1,2-Diisoheptadecanoyl-sn-glycerol <=> ADP + 1,2-diisoheptadecanoyl-sn-glycerol 3-phosphate in the cytosol_0. isoheptadecanoyl-Diacylglycerol kinase (EC 2.7.1.107), encoded by fig|6666666.267997.peg.4216.
- CTP + 1,2-diisoheptadecanoyl-sn-glycerol 3-phosphate <=> PPi + H+ + CDP-1,2-diisoheptadecanoylglycerol in the cytosol_0. isoheptadecanoyl-phosphatidate cytidylyltransferase (EC 2.7.7.41), encoded by fig|6666666.267997.peg.4108 or fig|6666666.267997.peg.2561.
- L-Serine + CDP-1,2-diisoheptadecanoylglycerol => CMP + 2 H+ + Diisoheptadecanoylphosphatidylserine in the cytosol_0. isoheptadecanoyl-CDPdiacylglycerol-serine O-phosphatidyltransferase (EC 2.7.8.8), encoded by fig|6666666.267997.peg.1220.
- 2 H+ + Diisoheptadecanoylphosphatidylserine <=> CO2 + Diisoheptadecanoylphosphatidylethanolamine in the cytosol_0. isoheptadecanoyl-phosphatidylserine decarboxylase (EC 4.1.1.65), encoded by fig|6666666.267997.peg.4036.
- Glycerol-3-phosphate + CDP-1,2-diisoheptadecanoylglycerol <=> CMP + Diisoheptadecanoylphosphatidylglycerophosphate in the cytosol_0. isoheptadecanoyl-CDPdiacylglycerol:sn-glycerol-3-phosphate 3-phosphatidyltransferase (EC 2.7.8.5), encoded by fig|6666666.267997.peg.963.
- H2O + Diisoheptadecanoylphosphatidylglycerophosphate => Phosphate + H+ + Diisoheptadecanoylphosphatidylglycerol in the cytosol_0. isoheptadecanoyl-Phosphatidylglycerophosphate phosphohydrolase (EC 3.1.3.27), encoded by fig|6666666.267997.peg.2494 or fig|6666666.267997.peg.3234.
- H2O + 2-dodecanoyl-sn-glycerol 3-phosphate <=> 2 H+ + Glycerol-3-phosphate + ddca in the cytosol_0. Lysophospholipase L2 (2-acylglycerophosphotidate, n-C12:0) (EC 3.1.1.5), encoded by fig|6666666.267997.peg.3535 or fig|6666666.267997.peg.3567.
- H2O + 1-dodecanoyl-sn-glycerol 3-phosphate <=> H+ + Glycerol-3-phosphate + ddca in the cytosol_0. Lysophospholipase L1 (2-acylglycerophosphotidate, n-C12:0) (periplasm) (EC 3.1.1.5), encoded by fig|6666666.267997.peg.3535 or fig|6666666.267997.peg.3567.
- H2O + 2-octadec-11-enoyl-sn-glycerol 3-phosphate <=> 2 H+ + Glycerol-3-phosphate + octadecenoate in the cytosol_0. Lysophospholipase L2 (2-acylglycerophosphotidate, n-C18:1) (EC 3.1.1.5), encoded by fig|6666666.267997.peg.3535 or fig|6666666.267997.peg.3567.
- H2O + 1-octadec-11-enoyl-sn-glycerol 3-phosphate <=> 2 H+ + Glycerol-3-phosphate + octadecenoate in the cytosol_0. Lysophospholipase L1 (2-acylglycerophosphotidate, n-C18:1) (periplasm) (EC 3.1.1.5), encoded by fig|6666666.267997.peg.3535 or fig|6666666.267997.peg.3567.
- H2O + 1-hexadecanoyl-sn-glycerol 3-phosphate <=> 2 H+ + Glycerol-3-phosphate + Palmitate in the cytosol_0. Lysophospholipase L1 (2-acylglycerophosphotidate, n-C16:0) (periplasm) (EC 3.1.1.5), encoded by fig|6666666.267997.peg.3535 or fig|6666666.267997.peg.3567.
- H+ + Glycerol-3-phosphate + Octadecanoyl-ACP => ACP + 1-octadecanoyl-sn-glycerol 3-phosphate in the cytosol_0. glycerol-3-phosphate acyltransferase (C18:0) (EC 2.3.1.15), encoded by fig|6666666.267997.peg.4217 or (fig|6666666.267997.peg.204 and fig|6666666.267997.peg.887).
- CoA + 2 H+ + 13-methyl-tetra-decanoyl-ACP <=> fa3coa + ACP in the cytosol_0. 13-methyl-tetra-decanoyl-ACP:[acyl-carrier-protein] transferase (EC 2.3.1.0), encoded by fig|6666666.267997.peg.885.
- Glycerol-3-phosphate + fa3coa => CoA + 1-isopentadecanoyl-sn-glycerol 3-phosphate in the cytosol_0. isopentadecanoyl-glycerol-3-phosphate O-acyltransferase (EC 2.3.1.15), encoded by fig|6666666.267997.peg.4217 or (fig|6666666.267997.peg.887 and fig|6666666.267997.peg.204).
- fa3coa + 1-isopentadecanoyl-sn-glycerol 3-phosphate => CoA + H+ + 1,2-diisopentadecanoyl-sn-glycerol 3-phosphate in the cytosol_0. isopentadecanoyl-1-acylglycerol-3-phosphate O-acyltransferase (EC 2.3.1.51), encoded by fig|6666666.267997.peg.228.
- ATP + 1,2-Diisopentadecanoyl-sn-glycerol <=> ADP + 1,2-diisopentadecanoyl-sn-glycerol 3-phosphate in the cytosol_0. isopentadecanoyl-Diacylglycerol kinase (EC 2.7.1.107), encoded by fig|6666666.267997.peg.4216.
- CTP + 1,2-diisopentadecanoyl-sn-glycerol 3-phosphate <=> PPi + H+ + CDP-1,2-diisopentadecanoylglycerol in the cytosol_0. isopentadecanoyl-phosphatidate cytidylyltransferase (EC 2.7.7.41), encoded by fig|6666666.267997.peg.2561 or fig|6666666.267997.peg.4108.
- L-Serine + CDP-1,2-diisopentadecanoylglycerol => CMP + 2 H+ + Diisopentadecanoylphosphatidylserine in the cytosol_0. isopentadecanoyl-CDPdiacylglycerol-serine O-phosphatidyltransferase (EC 2.7.8.8), encoded by fig|6666666.267997.peg.1220.
- 2 H+ + Diisopentadecanoylphosphatidylserine <=> CO2 + Diisopentadecanoylphosphatidylethanolamine in the cytosol_0. isopentadecanoyl-phosphatidylserine decarboxylase (EC 4.1.1.65), encoded by fig|6666666.267997.peg.4036.
- 2-Methylbutyryl-CoA + ACP <=> CoA + H+ + 2-methylbutyryl-ACP in the cytosol_0. 2-methylbutanoyl-CoA:[acyl-carrier-protein] transferase (EC 2.3.1.0), encoded by fig|6666666.267997.peg.885.
- Malonyl-acyl-carrierprotein- + 2-methylbutyryl-ACP => CO2 + ACP + 4-methyl-3-oxo-hexanoyl-ACP in the cytosol_0. 4-methyl-3-oxo-hexanoyl-ACP:malonyl-[acyl-carrier-protein] C-acyltransferase (decarboxylating) (EC 2.3.1.0), encoded by (fig|6666666.267997.peg.882 or fig|6666666.267997.peg.1461) and fig|6666666.267997.peg.886.
- Isobutyryl-CoA + ACP <=> CoA + H+ + isobutyryl-ACP in the cytosol_0. 2-methylpropionyl-CoA:[acyl-carrier-protein] transferase (EC 2.3.1.0), encoded by fig|6666666.267997.peg.885.
- Malonyl-acyl-carrierprotein- + isobutyryl-ACP => CO2 + ACP + 4-methyl-3-oxo-pentanoyl-ACP in the cytosol_0. 2-methylpropionyl-ACP:malonyl-[acyl-carrier-protein] C-acyltransferase (decarboxylating) (EC 2.3.1.0), encoded by fig|6666666.267997.peg.886 and (fig|6666666.267997.peg.882 or fig|6666666.267997.peg.1461).
- CoA + 2 H+ + 14-methyl-hexa-decanoyl-ACP <=> fa12coa + ACP in the cytosol_0. 14-methyl-hexa-decanoyl-ACP:[acyl-carrier-protein] transferase (EC 2.3.1.0), encoded by fig|6666666.267997.peg.885.
- fa12coa + 1-anteisoheptadecanoyl-sn-glycerol 3-phosphate => CoA + H+ + 1,2-dianteisoheptadecanoyl-sn-glycerol 3-phosphate in the cytosol_0. anteisoheptadecanoyl-1-acylglycerol-3-phosphate O-acyltransferase (EC 2.3.1.51), encoded by fig|6666666.267997.peg.228.
- ATP + 1,2-Dianteisoheptadecanoyl-sn-glycerol <=> ADP + 1,2-dianteisoheptadecanoyl-sn-glycerol 3-phosphate in the cytosol_0. anteisoheptadecanoyl-Diacylglycerol kinase (EC 2.7.1.107), encoded by fig|6666666.267997.peg.4216.
- CTP + 1,2-dianteisoheptadecanoyl-sn-glycerol 3-phosphate <=> PPi + H+ + CDP-1,2-dianteisoheptadecanoylglycerol in the cytosol_0. anteisoheptadecanoyl-phosphatidate cytidylyltransferase (EC 2.7.7.41), encoded by fig|6666666.267997.peg.2561 or fig|6666666.267997.peg.4108.
- L-Serine + CDP-1,2-dianteisoheptadecanoylglycerol => CMP + 2 H+ + Dianteisoheptadecanoylphosphatidylserine in the cytosol_0. anteisoheptadecanoyl-CDPdiacylglycerol-serine O-phosphatidyltransferase (EC 2.7.8.8), encoded by fig|6666666.267997.peg.1220.
- 2 H+ + Dianteisoheptadecanoylphosphatidylserine <=> CO2 + Dianteisoheptadecanoylphosphatidylethanolamine in the cytosol_0. anteisoheptadecanoyl-phosphatidylserine decarboxylase (EC 4.1.1.65), encoded by fig|6666666.267997.peg.4036.
- Glycerol-3-phosphate + CDP-1,2-dianteisoheptadecanoylglycerol <=> CMP + Dianteisoheptadecanoylphosphatidylglycerophosphate in the cytosol_0. anteisoheptadecanoyl-CDPdiacylglycerol:sn-glycerol-3-phosphate 3-phosphatidyltransferase (EC 2.7.8.5), encoded by fig|6666666.267997.peg.963.
- H2O + Dianteisoheptadecanoylphosphatidylglycerophosphate => Phosphate + H+ + Dianteisoheptadecanoylphosphatidylglycerol in the cytosol_0. anteisoheptadecanoyl-Phosphatidylglycerophosphate phosphohydrolase (EC 3.1.3.27), encoded by fig|6666666.267997.peg.2494 or fig|6666666.267997.peg.3234.
- Glycerol-3-phosphate + fa12coa => CoA + 1-anteisoheptadecanoyl-sn-glycerol 3-phosphate in the cytosol_0. anteisoheptadecanoyl-glycerol-3-phosphate O-acyltransferase (EC 2.3.1.15), encoded by fig|6666666.267997.peg.4217 or (fig|6666666.267997.peg.887 and fig|6666666.267997.peg.204).
- CoA + 2 H+ + 12-methyl-tetra-decanoyl-ACP <=> fa4coa + ACP in the cytosol_0. 12-methyl-tetra-decanoyl-ACP:[acyl-carrier-protein] transferase (EC 2.3.1.0), encoded by fig|6666666.267997.peg.885.
- CoA + 2 H+ + 12-methyl-tridecanoyl-ACP <=> fa1coa + ACP in the cytosol_0. 12-methyl-tridecanoyl-ACP:[acyl-carrier-protein] transferase (EC 2.3.1.0), encoded by fig|6666666.267997.peg.885.
- fa1coa + 1-isotetradecanoyl-sn-glycerol 3-phosphate => CoA + H+ + 1,2-diisotetradecanoyl-sn-glycerol 3-phosphate in the cytosol_0. isotetradecanoyl-1-acylglycerol-3-phosphate O-acyltransferase (EC 2.3.1.51), encoded by fig|6666666.267997.peg.228.
- CTP + 1,2-diisotetradecanoyl-sn-glycerol 3-phosphate <=> PPi + H+ + CDP-1,2-diisotetradecanoylglycerol in the cytosol_0. isotetradecanoyl-phosphatidate cytidylyltransferase (EC 2.7.7.41), encoded by fig|6666666.267997.peg.4108 or fig|6666666.267997.peg.2561.
- L-Serine + CDP-1,2-diisotetradecanoylglycerol => CMP + 2 H+ + Diisotetradecanoylphosphatidylserine in the cytosol_0. isotetradecanoyl-CDPdiacylglycerol-serine O-phosphatidyltransferase (EC 2.7.8.8), encoded by fig|6666666.267997.peg.1220.
- 2 H+ + Diisotetradecanoylphosphatidylserine <=> CO2 + Diisotetradecanoylphosphatidylethanolamine in the cytosol_0. isotetradecanoyl-phosphatidylserine decarboxylase (EC 4.1.1.65), encoded by fig|6666666.267997.peg.4036.
- Glycerol-3-phosphate + CDP-1,2-diisotetradecanoylglycerol <=> CMP + Diisotetradecanoylphosphatidylglycerophosphate in the cytosol_0. isotetradecanoyl-CDPdiacylglycerol:sn-glycerol-3-phosphate 3-phosphatidyltransferase (EC 2.7.8.5), encoded by fig|6666666.267997.peg.963.
- H2O + Diisotetradecanoylphosphatidylglycerophosphate => Phosphate + H+ + Diisotetradecanoylphosphatidylglycerol in the cytosol_0. isotetradecanoyl-Phosphatidylglycerophosphate phosphohydrolase (EC 3.1.3.27), encoded by fig|6666666.267997.peg.2494 or fig|6666666.267997.peg.3234.
- ATP + 1,2-Diisotetradecanoyl-sn-glycerol <=> ADP + 1,2-diisotetradecanoyl-sn-glycerol 3-phosphate in the cytosol_0. isotetradecanoyl-Diacylglycerol kinase (EC 2.7.1.107), encoded by fig|6666666.267997.peg.4216.
- Glycerol-3-phosphate + fa1coa => CoA + 1-isotetradecanoyl-sn-glycerol 3-phosphate in the cytosol_0. isotetradecanoyl-glycerol-3-phosphate O-acyltransferase (EC 2.3.1.15), encoded by fig|6666666.267997.peg.4217 or (fig|6666666.267997.peg.204 and fig|6666666.267997.peg.887).
- CoA + 2 H+ + 15-methyl-hexa-decanoyl-ACP <=> fa11coa + ACP in the cytosol_0. 15-methyl-hexa-decanoyl-ACP:[acyl-carrier-protein] transferase (EC 2.3.1.0), encoded by fig|6666666.267997.peg.885.
- Isovaleryl-CoA + ACP <=> CoA + H+ + isovaleryl-ACP in the cytosol_0. 3-methylbutanoyl-CoA:[acyl-carrier-protein] transferase (EC 2.3.1.0), encoded by fig|6666666.267997.peg.885.
- Malonyl-acyl-carrierprotein- + isovaleryl-ACP => CO2 + ACP + 5-methyl-3-oxo-hexanoyl-ACP in the cytosol_0. 3-methylbutanoyl-ACP:malonyl-[acyl-carrier-protein] C-acyltransferase (decarboxylating) (EC 2.3.1.0), encoded by fig|6666666.267997.peg.886 and (fig|6666666.267997.peg.1461 or fig|6666666.267997.peg.882).
- ACP + H2O + CO2 + Myristoyl-ACP + 2 NADP => Malonyl-acyl-carrierprotein- + 2 NADPH + Dodecanoyl-ACP + 2 H+ in the cytosol_0. fatty-acyl-ACP synthase (n-C14:0ACP), mitochondrial, encoded by unknown gene.